Pathway: Bacterial secretion system - Pseudoalteromonas sp. R3
KEGG pathway psrr03070
Organism: Pseudoalteromonas sp. R3 (Prokaryotes > Bacteria > other Gammaproteobacteria > Pseudoalteromonas)
Genes are placed on KEGG's reference pathway by orthology. The organism may not use every step.
Class: Environmental Information Processing > Membrane transport

Genes:
tolC (ELR70_08265): (GenBank) outer membrane channel protein TolC [K12340]
gspD (ELR70_06540): (GenBank) type II secretion system protein GspD [K02453]
gspC (ELR70_06535): (GenBank) type II secretion system protein GspC [K02452]
gspF (ELR70_06550): (GenBank) type II secretion system protein GspF [K02455]
gspG (ELR70_06555): (GenBank) type II secretion system protein GspG [K02456]
ELR70_10135: hypothetical protein [K02456]
ELR70_12305: hypothetical protein [K02456]
gspH (ELR70_06560): (GenBank) type II secretion system protein GspH [K02457]
gspI (ELR70_06565): (GenBank) type II secretion system protein GspI [K02458]
gspJ (ELR70_06570): (GenBank) type II secretion system protein GspJ [K02459]
ELR70_06575: general secretion pathway protein GspK [K02460]
gspL (ELR70_06580): (GenBank) type II secretion system protein GspL [K02461]
ELR70_06585: type II secretion system protein M [K02462]
gspE (ELR70_06545): (GenBank) type II secretion system protein GspE [K02454; EC 7.4.2.8]
secD (ELR70_07020): (GenBank) protein translocase subunit SecD [K03072]
secD (ELR70_07520): (GenBank) protein translocase subunit SecD [K03072]
secF (ELR70_07025): (GenBank) protein translocase subunit SecF [K03074]
secF (ELR70_07525): (GenBank) protein translocase subunit SecF [K03074]
secE (ELR70_06275): (GenBank) preprotein translocase subunit SecE [K03073]
secG (ELR70_17355): (GenBank) preprotein translocase subunit SecG [K03075]
secY (ELR70_23555): (GenBank) preprotein translocase subunit SecY [K03076]
yajC (ELR70_07515): (GenBank) preprotein translocase subunit YajC [K03210]
yidC (ELR70_24680): (GenBank) membrane protein insertase YidC [K03217]
secA (ELR70_22565): (GenBank) preprotein translocase subunit SecA [K03070; EC 7.4.2.8]
ftsY (ELR70_07660): (GenBank) signal recognition particle-docking protein FtsY [K03110]
secB (ELR70_21830): (GenBank) protein-export chaperone SecB [K03071]
ELR70_11290: signal recognition particle protein [K03106; EC 3.6.5.4]
tatA (ELR70_23995): (GenBank) Sec-independent protein translocase subunit TatA [K03116]
tatB (ELR70_24000): (GenBank) Sec-independent protein translocase subunit TatB [K03117]
tatC (ELR70_24005): (GenBank) twin-arginine translocase subunit TatC [K03118]
